EMBL GEMs Conexibacter woesei Iso977N: Amino Acid Metabolism
Organism: Conexibacter woesei Iso977N
3 reactions and 3 genes.
The model file names no subsystems; reactions are grouped by the subsystem or pathway that their identifiers have in BiGG, VMH, KEGG or MetaCyc, so a group may be only a fragment of its pathway.

1. L-alanine dehydrogenase (ALAD_L), EC 1.4.1.1
   L-Alanine + H2O + NAD+ -> H+ + NADH + Ammonium + Pyruvate  (cytosol)
   Genes: WP_027008517.1

2. PUTA3, EC 1.2.1.88
   L-Glutamate 5-semialdehyde + H2O + NAD+ -> L-Glutamate + 2 H+ + NADH  (cytosol)
   Genes: WP_051221935.1

3. Ornithine transacetylase (ORNTAC), EC 2.3.1.35
   N2-Acetyl-L-ornithine + L-Glutamate <-> N-Acetyl-L-glutamate + Ornithine  (cytosol)
   Genes: WP_081690926.1